AGORA2 Bacillus atrophaeus 1942: Vitamin B2 metabolism
Organism: Bacillus atrophaeus 1942
12 reactions and 17 genes.

1. 3,4-Dihydroxy-2-butanone-4-phosphate synthase, EC 4.1.99.12
   D-ribulose 5-phosphate(2-) → 3,4-dihydroxy-2-butanone 4-phosphate + Formate + H+  (cytosol)
   Genes: 720555.4.1925_6.peg
   MetaNetX MNXR26412

2. riboflavin synthase, EC 2.5.1.9
   4-(1-D-Ribitylamino)-5-aminouracil + 3,4-dihydroxy-2-butanone 4-phosphate → 6,7-Dimethyl-8-(1-D-ribityl)lumazine + 2 H2O + phosphate  (cytosol)
   Genes: 720555.4.1924_8.peg
   MetaNetX MNXR82301

3. riboflavin synthase, EC 2.5.1.9
   2 6,7-Dimethyl-8-(1-D-ribityl)lumazine → 4-(1-D-Ribitylamino)-5-aminouracil + Riboflavin  (cytosol)
   Genes: 720555.4.1926_10.peg
   MetaNetX MNXR84099

4. Riboflavin Kinase, EC 2.7.1.26
   ATP + Riboflavin → ADP + FMN + H+  (cytosol)
   Genes: 720555.4.1255_17_19.peg
   KEGG R00549; MetaNetX MNXR103429

5. FMN Adenylyltransferase, EC 2.7.7.2
   ATP + FMN + H+ → FAD + Diphosphate  (cytosol)
   Genes: 720555.4.1255_17_19.peg
   Rhea 17240; KEGG R00161; MetaNetX MNXR95501

6. diaminohydroxyphosphoribosylaminopryrimidine deaminase (25drapp), EC 3.5.4.26
   2,5-Diamino-6-(ribosylamino)-4-(3H)-pyrimidinone 5-phosphate + H2O + H+ → 5-Amino-6-(5-phosphoribosylamino)uracil + Ammonium  (cytosol)
   Genes: 720555.4.1927_2_5.peg

7. 5-amino-6-(5-phosphoribosylamino)uracil reductase, EC 1.1.1.193
   5-Amino-6-(5-phosphoribosylamino)uracil + H+ + NADPH → 5-Amino-6-(5-phosphoribitylamino)uracil + NADP+  (cytosol)
   Genes: 720555.4.1927_2_5.peg
   MetaNetX MNXR745

8. Ferroxidase, EC 1.16.3.1
   4 Fe2+ + 4 H+ + O2 → 4 Fe3+ + 2 H2O  (cytosol)
   Genes: BATR1942_RS12470 or BATR1942_RS13790
   MetaNetX MNXR2250

9. GTP cyclohydrolase II, EC 3.5.4.25
   GTP + 3 H2O → 2,5-Diamino-6-hydroxy-4-(5-phosphoribosylamino)-pyrimidine + Formate + 2 H+ + Diphosphate  (cytosol)
   Genes: 720555.4.1925_6.peg
   MetaNetX MNXR2835

10. diaminohydroxyphosphoribosylaminopyrimidine deaminase, EC 3.5.4.26
   2,5-Diamino-6-hydroxy-4-(5-phosphoribosylamino)-pyrimidine + H2O + H+ → 5-Amino-6-(5-phosphoribosylamino)uracil + Ammonium  (cytosol)
   Genes: (BATR1942_RS08990 and BATR1942_RS08990) or BATR1942_RS04160
   MetaNetX MNXR82287

11. GTP diphosphokinase, EC 2.7.6.5
   ATP + GTP → AMP + Guanosine 3-diphosphate 5-triphosphate + H+  (cytosol)
   Genes: BATR1942_RS10925 or (BATR1942_RS03360 or relA or ywaC or BATR1942_RS16470 or WP_003327567.1)
   MetaNetX MNXR69192

12. 5-Nucleotidase (dTMP), EC 3.1.3.35, 3.1.3.5, 3.1.3.89
   H2O + NMN → phosphate + N-Ribosylnicotinamide  (cytosol)
   Genes: BATR1942_RS02155 or BATR1942_RS01420
   MetaNetX MNXR15016